AGORA2 Ruminococcaceae nov ERR2221180, a genome-scale metabolic model of Ruminococcaceae nov ERR2221180: subsystems with one or two reactions

- acyl carrier protein + Acetyl-CoA <-> Acetyl-ACP + CoA in the cytosol. Acetyl Coenzyme A Acp Transacylase (EC 2.3.1.38), encoded by ERR2221180.contigs.RAST.CDS.1476 and ERR2221180.contigs.RAST.CDS.1471.
- acyl carrier protein + Malonyl-CoA <-> CoA + Malonyl-[acyl-carrier protein] in the cytosol. Malonyl Coenzyme A-Acp Transacylase (EC 2.3.1.85), encoded by ERR2221180.contigs.RAST.CDS.1473.
Subsystem: Fatty acid oxidation

- L-cysteinylglycine + H2O -> L-cysteine + Glycine in the cytosol. Alanyl Aminopeptidase (Cys-Gly) (EC 3.4.11.1, 3.4.11.2, 3.4.11.23, 3.4.13.-, 3.4.13.18), encoded by ERR2221180.contigs.RAST.CDS.146 or ERR2221180.contigs.RAST.CDS.2218.
- 2 Reduced glutathione + NADP+ <-> Oxidized glutathione + H+ + NADPH in the cytosol. glutathione disulfide reductase (EC 1.8.1.7), no gene assigned.
Subsystem: Glutathione metabolism

- Arabinotriose + 2 H2O -> 3 L-arabinose in the extracellular space. arabinotriose arabinosidase (EC 3.2.1.55), encoded by ERR2221180.contigs.RAST.CDS.498.
Subsystem: Plant polysaccharide degradation

- L-aspartate + H+ -> beta-alanine + CO2 in the cytosol. Aspartate 1-Decarboxylase (EC 4.1.1.11, 4.1.1.15), encoded by ERR2221180.contigs.RAST.CDS.1205.
Subsystem: Beta-alanine metabolism

- Holocarboxylase (biotin covalent bound to Lys residue of apoC) + ATP + Bicarbonate -> ADP + Carboxybiotin-carboxyl-carrier protein + H+ + phosphate in the cytosol. biotin-carboxyl-carrier-protein:carbon-dioxide ligase (ADP-forming), encoded by ERR2221180.contigs.RAST.CDS.681 and unknown genes.
Subsystem: Biotin metabolism

- 2-Carboxy-2,5-dihydro-5-oxofuran-2-acetate + H+ -> 5-Oxo-4,5-dihydrofuran-2-acetate + CO2 in the cytosol. 4-carboxymuconolactone decarboxylase (EC 4.1.1.44), encoded by ERR2221180.contigs.RAST.CDS.1127.
Subsystem: Benzoate degradation

- Coproporphyrinogen III + 2 H+ + O2 -> 2 CO2 + 2 H2O + Protoporphyrinogen IX in the cytosol. Coproporphyrinogen Oxidase (O2 Required) (EC 1.3.3.3), encoded by ERR2221180.contigs.RAST.CDS.584.
Subsystem: Heme synthesis

- D-Glucose 1-phosphate + H+ + UTP <-> Diphosphate + UDPglucose in the cytosol. UTP-Glucose-1-Phosphate Uridylyltransferase (EC 2.7.7.9), encoded by ERR2221180.contigs.RAST.CDS.1043.
- UDPglucose <-> UDP-D-galactose(2-) in the cytosol. UDPglucose 4-Epimerase (EC 5.1.3.2), encoded by ERR2221180.contigs.RAST.CDS.1957.
Subsystem: Galactose metabolism

- ATP + L-glutamate + tRNA (Glu) -> AMP + L-Glutamyl-tRNA(Glu) + Diphosphate in the cytosol. Glutamyl-tRNA synthetase (EC 6.1.1.17), encoded by ERR2221180.contigs.RAST.CDS.893.
Subsystem: tRNA Charging

- GTP + H2O -> 7,8-dihydroneopterin 3-triphosphate(4-) + Formate + H+ in the cytosol. GTP Cyclohydrolase I (EC 3.5.4.16), encoded by ERR2221180.contigs.RAST.CDS.528.
Subsystem: Tetrahydrobiopterin metabolism

- CO2 + H2O <-> H+ + Bicarbonate in the cytosol. Carboxylic Acid Dissociation (EC 4.2.1.1), no gene assigned.
Subsystem: Miscellaneous

- Isopentenyl diphosphate <-> Dimethylallyl diphosphate in the cytosol. Isopentenyl-Diphosphate D-Isomerase (EC 5.3.3.2), no gene assigned.
Subsystem: Squalene and cholesterol synthesis

- 2-Methylnaphthalene + Fumarate -> Naphthyl-2-methyl-succinic acid in the cytosol. Spore photoproduct lyase (EC 4.1.99.-), encoded by ERR2221180.contigs.RAST.CDS.2038.
Subsystem: Naphthalene degradation

- H+ + Oxaloacetate -> CO2 + Pyruvate in the cytosol. Oxaloacetate Decarboxylase (EC 1.1.1.38, 1.1.1.40, 4.1.1.-, 4.1.1.3), encoded by ERR2221180.contigs.RAST.CDS.1504 or ERR2221180.contigs.RAST.CDS.1505.
Subsystem: Unassigned

- 2-phosphonatoglycolate(3-) + H2O -> glycolate + phosphate in the cytosol. Phosphoglycolate Phosphatase (EC 3.1.3.18), encoded by ERR2221180.contigs.RAST.CDS.1986.
- L-tartrate -> H2O + Oxaloacetate in the cytosol. L(+)-tartrate dehydratase (EC 4.2.1.32), encoded by ERR2221180.contigs.RAST.CDS.1804 or ERR2221180.contigs.RAST.CDS.1947.
Subsystem: Glyoxylate and dicarboxylate metabolism

- H2O + Diphosphate -> H+ + 2 phosphate in the cytosol. Inorganic Diphosphatase (EC 3.6.1.1), no gene assigned.
Subsystem: Oxidative phosphorylation

- Isochorismate -> Pyruvate + Salicylic acid, o-Hydroxybenzoic acid in the cytosol. Isochorismate pyruvate-lyase (salicylate-forming) (EC 4.1.99.-), encoded by ERR2221180.contigs.RAST.CDS.2038.
Subsystem: Biosynthesis of siderophore group nonribosomal peptides

- 2 H+ + 2 superoxide -> Hydrogen peroxide + O2 in the cytosol. Superoxide Dismutase (EC 1.15.1.1), encoded by ERR2221180.contigs.RAST.CDS.1384.
- Hydrogen peroxide + Reduced thioredoxin -> 2 H2O + Oxidized thioredoxin in the cytosol. hydrogen peroxide reductase (thioredoxin) (EC 1.11.1.7), encoded by ERR2221180.contigs.RAST.CDS.446.
Subsystem: ROS detoxification

- H+ + NADPH + Oxidized thioredoxin <-> NADP+ + Reduced thioredoxin in the cytosol. Thioredoxin reductase (EC 1.8.1.9), encoded by ERR2221180.contigs.RAST.CDS.2039 or ERR2221180.contigs.RAST.CDS.445.
Subsystem: Sulfur metabolism

- 2-Oxoglutarate + L-tyrosine <-> 3-(4-hydroxyphenyl)pyruvate + L-glutamate in the cytosol. Tyrosine Transaminase (EC 2.6.1.1, 2.6.1.5, 2.6.1.57, 2.6.1.9), encoded by ERR2221180.contigs.RAST.CDS.891.
Subsystem: Tyrosine metabolism